filtered-Reactions.tbl (DriesClose/Validation-PaRMMoSaHN): menaquinol-6 biosynthesis
Organism: an organism or community that the file does not name
3 reactions and 1 gene.

1. rxn04674, EC 2.1.1.163
   S-Adenosyl-L-methionine + Demethylphylloquinone => H+ + S-Adenosyl-homocysteine + Vitamin K1  (cytosol)
   Genes: KDHFCO_03975

2. S-adenosylmethione:2-demthylmenaquinole methyltransferase (menaquinone 8), EC 2.1.1.163
   S-Adenosyl-L-methionine + 2-Demethylmenaquinol 8 => H+ + S-Adenosyl-homocysteine + Menaquinol 8  (cytosol)
   Genes: KDHFCO_03975

3. RXN-9220, EC 2.1.1.163
   S-Adenosyl-L-methionine + 2-[(2E,6E,10E,14E,18E)-3,7,11,15,19,23-hexamethyltetracosa-2,6,10,14,18,22-hexaen-1-yl]naphthalene-1,4-diol => H+ + S-Adenosyl-homocysteine + Menaquinol6  (cytosol)
   Genes: KDHFCO_03975